TCA Cycle in an organism or community that the file does not name
Subsystem of MEint14260Balanced (celawson87/reverseEcology), a genome-scale metabolic model of an organism or community that the file does not name. It holds 4 reactions and 2 genes.

1. citrate hydro-lyase (rxn00973), EC 4.2.1.3
   Citrate <-> Isocitrate  (cytoplasm)
   Genes: unknown genes and kb|g.236131.CDS.711

2. Isocitrate:NADP+ oxidoreductase (decarboxylating) (rxn01387), EC 1.1.1.42
   NADP + Isocitrate <-> H+ + Oxalosuccinate + NADPH  (cytoplasm)
   Genes: kb|g.236131.CDS.717

3. Oxalosuccinate:NADP+ oxidoreductase (decarboxylating) (rxn00199), EC 1.1.1.42
   H+ + Oxalosuccinate -> CO2 + 2-Oxoglutarate  (cytoplasm)
   Genes: kb|g.236131.CDS.717

4. citrate hydro-lyase (rxn00974), EC 4.2.1.3, 4.2.1.4
   Citrate <-> H2O + cis-Aconitate  (cytoplasm)
   Genes: unknown gene and kb|g.236131.CDS.711

Genes: kb|g.236131.CDS.717, kb|g.236131.CDS.711